One subsystem of The Consensus Genome-Scale Metabolic Model of Yeast (hongzhonglu/digital_cell_course), a genome-scale metabolic model of Saccharomyces cerevisiae S288C: 90 reactions and 4 genes.

- GDP-alpha-D-mannose + inositol-P-ceramide A (C24) => GDP + H+ + mannosylinositol phosphorylceramide A (C24) in the Golgi. MIPC synthase (EC 2.-.-.-, 2.4.-.-), encoded by (CSG2 [YBR036C] and CSH1 [YBR161W]) or (CSG2 [YBR036C] and SUR1 [YPL057C]). PMID 12954640, 18296751. model.S(604,597) curated (PR #222)
- mannosylinositol phosphorylceramide A (C24) [Golgi] + 1-phosphatidyl-1D-myo-inositol (1-16:0, 2-16:1) [Golgi membrane] => inositol phosphomannosylinositol phosphoceramide A (C24) [Golgi] + diglyceride (1-16:0, 2-16:1) [Golgi membrane]. inositolphosphotransferase (PI (1-16:0, 2-16:1) MIPC-A (C24)) (EC 2.-.-.-), encoded by IPT1 [YDR072C]. PMID 18296751, 9368028.
- mannosylinositol phosphorylceramide A (C24) [Golgi] + 1-phosphatidyl-1D-myo-inositol (1-16:1, 2-16:1) [Golgi membrane] => inositol phosphomannosylinositol phosphoceramide A (C24) [Golgi] + diglyceride (1-16:1, 2-16:1) [Golgi membrane]. inositolphosphotransferase (PI (1-16:1, 2-16:1) MIPC-A (C24)) (EC 2.-.-.-), encoded by IPT1 [YDR072C]. PMID 18296751, 9368028.
- mannosylinositol phosphorylceramide A (C24) [Golgi] + 1-phosphatidyl-1D-myo-inositol (1-18:0, 2-16:1) [Golgi membrane] => inositol phosphomannosylinositol phosphoceramide A (C24) [Golgi] + diglyceride (1-18:0, 2-16:1) [Golgi membrane]. inositolphosphotransferase (PI (1-18:0, 2-16:1) MIPC-A (C24)) (EC 2.-.-.-), encoded by IPT1 [YDR072C]. PMID 18296751, 9368028.
- mannosylinositol phosphorylceramide A (C24) [Golgi] + 1-phosphatidyl-1D-myo-inositol (1-18:1, 2-16:1) [Golgi membrane] => inositol phosphomannosylinositol phosphoceramide A (C24) [Golgi] + diglyceride (1-18:1, 2-16:1) [Golgi membrane]. inositolphosphotransferase (PI (1-18:1, 2-16:1) MIPC-A (C24)) (EC 2.-.-.-), encoded by IPT1 [YDR072C]. PMID 18296751, 9368028.
- mannosylinositol phosphorylceramide A (C24) [Golgi] + 1-phosphatidyl-1D-myo-inositol (1-16:0, 2-18:1) [Golgi membrane] => inositol phosphomannosylinositol phosphoceramide A (C24) [Golgi] + diglyceride (1-16:0, 2-18:1) [Golgi membrane]. inositolphosphotransferase (PI (1-16:0, 2-18:1) MIPC-A (C24)) (EC 2.-.-.-), encoded by IPT1 [YDR072C]. PMID 18296751, 9368028.
- mannosylinositol phosphorylceramide A (C24) [Golgi] + 1-phosphatidyl-1D-myo-inositol (1-16:1, 2-18:1) [Golgi membrane] => inositol phosphomannosylinositol phosphoceramide A (C24) [Golgi] + diglyceride (1-16:1, 2-18:1) [Golgi membrane]. inositolphosphotransferase (PI (1-16:1, 2-18:1) MIPC-A (C24)) (EC 2.-.-.-), encoded by IPT1 [YDR072C]. PMID 18296751, 9368028.
- mannosylinositol phosphorylceramide A (C24) [Golgi] + 1-phosphatidyl-1D-myo-inositol (1-18:0, 2-18:1) [Golgi membrane] => inositol phosphomannosylinositol phosphoceramide A (C24) [Golgi] + diglyceride (1-18:0, 2-18:1) [Golgi membrane]. inositolphosphotransferase (PI (1-18:0, 2-18:1) MIPC-A (C24)) (EC 2.-.-.-), encoded by IPT1 [YDR072C]. PMID 18296751, 9368028.
- mannosylinositol phosphorylceramide A (C24) [Golgi] + 1-phosphatidyl-1D-myo-inositol (1-18:1, 2-18:1) [Golgi membrane] => inositol phosphomannosylinositol phosphoceramide A (C24) [Golgi] + diglyceride (1-18:1, 2-18:1) [Golgi membrane]. inositolphosphotransferase (PI (1-18:1, 2-18:1) MIPC-A (C24)) (EC 2.-.-.-), encoded by IPT1 [YDR072C]. PMID 18296751, 9368028.
- GDP-alpha-D-mannose + inositol-P-ceramide A (C26) => GDP + H+ + mannosylinositol phosphorylceramide A (C26) in the Golgi. MIPC synthase (EC 2.-.-.-, 2.4.-.-), encoded by (CSG2 [YBR036C] and CSH1 [YBR161W]) or (CSG2 [YBR036C] and SUR1 [YPL057C]). PMID 12954640, 18296751. model.S(604,598) curated (PR #222)
- mannosylinositol phosphorylceramide A (C26) [Golgi] + 1-phosphatidyl-1D-myo-inositol (1-16:0, 2-16:1) [Golgi membrane] => inositol phosphomannosylinositol phosphoceramide A (C26) [Golgi] + diglyceride (1-16:0, 2-16:1) [Golgi membrane]. inositolphosphotransferase (PI (1-16:0, 2-16:1) MIPC-A (C26)) (EC 2.-.-.-), encoded by IPT1 [YDR072C]. PMID 18296751, 9368028.
- mannosylinositol phosphorylceramide A (C26) [Golgi] + 1-phosphatidyl-1D-myo-inositol (1-16:1, 2-16:1) [Golgi membrane] => inositol phosphomannosylinositol phosphoceramide A (C26) [Golgi] + diglyceride (1-16:1, 2-16:1) [Golgi membrane]. inositolphosphotransferase (PI (1-16:1, 2-16:1) MIPC-A (C26)) (EC 2.-.-.-), encoded by IPT1 [YDR072C]. PMID 18296751, 9368028.
- mannosylinositol phosphorylceramide A (C26) [Golgi] + 1-phosphatidyl-1D-myo-inositol (1-18:0, 2-16:1) [Golgi membrane] => inositol phosphomannosylinositol phosphoceramide A (C26) [Golgi] + diglyceride (1-18:0, 2-16:1) [Golgi membrane]. inositolphosphotransferase (PI (1-18:0, 2-16:1) MIPC-A (C26)) (EC 2.-.-.-), encoded by IPT1 [YDR072C]. PMID 18296751, 9368028.
- mannosylinositol phosphorylceramide A (C26) [Golgi] + 1-phosphatidyl-1D-myo-inositol (1-18:1, 2-16:1) [Golgi membrane] => inositol phosphomannosylinositol phosphoceramide A (C26) [Golgi] + diglyceride (1-18:1, 2-16:1) [Golgi membrane]. inositolphosphotransferase (PI (1-18:1, 2-16:1) MIPC-A (C26)) (EC 2.-.-.-), encoded by IPT1 [YDR072C]. PMID 18296751, 9368028.
- mannosylinositol phosphorylceramide A (C26) [Golgi] + 1-phosphatidyl-1D-myo-inositol (1-16:0, 2-18:1) [Golgi membrane] => inositol phosphomannosylinositol phosphoceramide A (C26) [Golgi] + diglyceride (1-16:0, 2-18:1) [Golgi membrane]. inositolphosphotransferase (PI (1-16:0, 2-18:1) MIPC-A (C26)) (EC 2.-.-.-), encoded by IPT1 [YDR072C]. PMID 18296751, 9368028.
- mannosylinositol phosphorylceramide A (C26) [Golgi] + 1-phosphatidyl-1D-myo-inositol (1-16:1, 2-18:1) [Golgi membrane] => inositol phosphomannosylinositol phosphoceramide A (C26) [Golgi] + diglyceride (1-16:1, 2-18:1) [Golgi membrane]. inositolphosphotransferase (PI (1-16:1, 2-18:1) MIPC-A (C26)) (EC 2.-.-.-), encoded by IPT1 [YDR072C]. PMID 18296751, 9368028.
- mannosylinositol phosphorylceramide A (C26) [Golgi] + 1-phosphatidyl-1D-myo-inositol (1-18:0, 2-18:1) [Golgi membrane] => inositol phosphomannosylinositol phosphoceramide A (C26) [Golgi] + diglyceride (1-18:0, 2-18:1) [Golgi membrane]. inositolphosphotransferase (PI (1-18:0, 2-18:1) MIPC-A (C26)) (EC 2.-.-.-), encoded by IPT1 [YDR072C]. PMID 18296751, 9368028.
- mannosylinositol phosphorylceramide A (C26) [Golgi] + 1-phosphatidyl-1D-myo-inositol (1-18:1, 2-18:1) [Golgi membrane] => inositol phosphomannosylinositol phosphoceramide A (C26) [Golgi] + diglyceride (1-18:1, 2-18:1) [Golgi membrane]. inositolphosphotransferase (PI (1-18:1, 2-18:1) MIPC-A (C26)) (EC 2.-.-.-), encoded by IPT1 [YDR072C]. PMID 18296751, 9368028.
- GDP-alpha-D-mannose + inositol-P-ceramide B' (C24) => GDP + H+ + mannosylinositol phosphorylceramide B' (C24) in the Golgi. MIPC synthase (EC 2.-.-.-, 2.4.-.-), encoded by (CSG2 [YBR036C] and CSH1 [YBR161W]) or (CSG2 [YBR036C] and SUR1 [YPL057C]). PMID 12954640, 18296751. model.S(604,599) curated (PR #222)
- mannosylinositol phosphorylceramide B' (C24) [Golgi] + 1-phosphatidyl-1D-myo-inositol (1-16:0, 2-16:1) [Golgi membrane] => inositol phosphomannosylinositol phosphoceramide B' (C24) [Golgi] + diglyceride (1-16:0, 2-16:1) [Golgi membrane]. inositolphosphotransferase (PI (1-16:0, 2-16:1) MIPC-B' (C24)) (EC 2.-.-.-), encoded by IPT1 [YDR072C]. PMID 18296751, 9368028.
- mannosylinositol phosphorylceramide B' (C24) [Golgi] + 1-phosphatidyl-1D-myo-inositol (1-16:1, 2-16:1) [Golgi membrane] => inositol phosphomannosylinositol phosphoceramide B' (C24) [Golgi] + diglyceride (1-16:1, 2-16:1) [Golgi membrane]. inositolphosphotransferase (PI (1-16:1, 2-16:1) MIPC-B' (C24)) (EC 2.-.-.-), encoded by IPT1 [YDR072C]. PMID 18296751, 9368028.
- mannosylinositol phosphorylceramide B' (C24) [Golgi] + 1-phosphatidyl-1D-myo-inositol (1-18:0, 2-16:1) [Golgi membrane] => inositol phosphomannosylinositol phosphoceramide B' (C24) [Golgi] + diglyceride (1-18:0, 2-16:1) [Golgi membrane]. inositolphosphotransferase (PI (1-18:0, 2-16:1) MIPC-B' (C24)) (EC 2.-.-.-), encoded by IPT1 [YDR072C]. PMID 18296751, 9368028.
- mannosylinositol phosphorylceramide B' (C24) [Golgi] + 1-phosphatidyl-1D-myo-inositol (1-18:1, 2-16:1) [Golgi membrane] => inositol phosphomannosylinositol phosphoceramide B' (C24) [Golgi] + diglyceride (1-18:1, 2-16:1) [Golgi membrane]. inositolphosphotransferase (PI (1-18:1, 2-16:1) MIPC-B' (C24)) (EC 2.-.-.-), encoded by IPT1 [YDR072C]. PMID 18296751, 9368028.
- mannosylinositol phosphorylceramide B' (C24) [Golgi] + 1-phosphatidyl-1D-myo-inositol (1-16:0, 2-18:1) [Golgi membrane] => inositol phosphomannosylinositol phosphoceramide B' (C24) [Golgi] + diglyceride (1-16:0, 2-18:1) [Golgi membrane]. inositolphosphotransferase (PI (1-16:0, 2-18:1) MIPC-B' (C24)) (EC 2.-.-.-), encoded by IPT1 [YDR072C]. PMID 18296751, 9368028.
- mannosylinositol phosphorylceramide B' (C24) [Golgi] + 1-phosphatidyl-1D-myo-inositol (1-16:1, 2-18:1) [Golgi membrane] => inositol phosphomannosylinositol phosphoceramide B' (C24) [Golgi] + diglyceride (1-16:1, 2-18:1) [Golgi membrane]. inositolphosphotransferase (PI (1-16:1, 2-18:1) MIPC-B' (C24)) (EC 2.-.-.-), encoded by IPT1 [YDR072C]. PMID 18296751, 9368028.
- mannosylinositol phosphorylceramide B' (C24) [Golgi] + 1-phosphatidyl-1D-myo-inositol (1-18:0, 2-18:1) [Golgi membrane] => inositol phosphomannosylinositol phosphoceramide B' (C24) [Golgi] + diglyceride (1-18:0, 2-18:1) [Golgi membrane]. inositolphosphotransferase (PI (1-18:0, 2-18:1) MIPC-B' (C24)) (EC 2.-.-.-), encoded by IPT1 [YDR072C]. PMID 18296751, 9368028.
- mannosylinositol phosphorylceramide B' (C24) [Golgi] + 1-phosphatidyl-1D-myo-inositol (1-18:1, 2-18:1) [Golgi membrane] => inositol phosphomannosylinositol phosphoceramide B' (C24) [Golgi] + diglyceride (1-18:1, 2-18:1) [Golgi membrane]. inositolphosphotransferase (PI (1-18:1, 2-18:1) MIPC-B' (C24)) (EC 2.-.-.-), encoded by IPT1 [YDR072C]. PMID 18296751, 9368028.
- GDP-alpha-D-mannose + inositol-P-ceramide B' (C26) => GDP + H+ + mannosylinositol phosphorylceramide B' (C26) in the Golgi. MIPC synthase (EC 2.-.-.-, 2.4.-.-), encoded by (CSG2 [YBR036C] and CSH1 [YBR161W]) or (CSG2 [YBR036C] and SUR1 [YPL057C]). PMID 12954640, 18296751. model.S(604,600) curated (PR #222)
- mannosylinositol phosphorylceramide B' (C26) [Golgi] + 1-phosphatidyl-1D-myo-inositol (1-16:0, 2-16:1) [Golgi membrane] => inositol phosphomannosylinositol phosphoceramide B' (C26) [Golgi] + diglyceride (1-16:0, 2-16:1) [Golgi membrane]. inositolphosphotransferase (PI (1-16:0, 2-16:1) MIPC-B' (C26)) (EC 2.-.-.-), encoded by IPT1 [YDR072C]. PMID 18296751, 9368028.
- mannosylinositol phosphorylceramide B' (C26) [Golgi] + 1-phosphatidyl-1D-myo-inositol (1-16:1, 2-16:1) [Golgi membrane] => inositol phosphomannosylinositol phosphoceramide B' (C26) [Golgi] + diglyceride (1-16:1, 2-16:1) [Golgi membrane]. inositolphosphotransferase (PI (1-16:1, 2-16:1) MIPC-B' (C26)) (EC 2.-.-.-), encoded by IPT1 [YDR072C]. PMID 18296751, 9368028.
- mannosylinositol phosphorylceramide B' (C26) [Golgi] + 1-phosphatidyl-1D-myo-inositol (1-18:0, 2-16:1) [Golgi membrane] => inositol phosphomannosylinositol phosphoceramide B' (C26) [Golgi] + diglyceride (1-18:0, 2-16:1) [Golgi membrane]. inositolphosphotransferase (PI (1-18:0, 2-16:1) MIPC-B' (C26)) (EC 2.-.-.-), encoded by IPT1 [YDR072C]. PMID 18296751, 9368028.
- mannosylinositol phosphorylceramide B' (C26) [Golgi] + 1-phosphatidyl-1D-myo-inositol (1-18:1, 2-16:1) [Golgi membrane] => inositol phosphomannosylinositol phosphoceramide B' (C26) [Golgi] + diglyceride (1-18:1, 2-16:1) [Golgi membrane]. inositolphosphotransferase (PI (1-18:1, 2-16:1) MIPC-B' (C26)) (EC 2.-.-.-), encoded by IPT1 [YDR072C]. PMID 18296751, 9368028.
- mannosylinositol phosphorylceramide B' (C26) [Golgi] + 1-phosphatidyl-1D-myo-inositol (1-16:0, 2-18:1) [Golgi membrane] => inositol phosphomannosylinositol phosphoceramide B' (C26) [Golgi] + diglyceride (1-16:0, 2-18:1) [Golgi membrane]. inositolphosphotransferase (PI (1-16:0, 2-18:1) MIPC-B' (C26)) (EC 2.-.-.-), encoded by IPT1 [YDR072C]. PMID 18296751, 9368028.
- mannosylinositol phosphorylceramide B' (C26) [Golgi] + 1-phosphatidyl-1D-myo-inositol (1-16:1, 2-18:1) [Golgi membrane] => inositol phosphomannosylinositol phosphoceramide B' (C26) [Golgi] + diglyceride (1-16:1, 2-18:1) [Golgi membrane]. inositolphosphotransferase (PI (1-16:1, 2-18:1) MIPC-B' (C26)) (EC 2.-.-.-), encoded by IPT1 [YDR072C]. PMID 18296751, 9368028.
- mannosylinositol phosphorylceramide B' (C26) [Golgi] + 1-phosphatidyl-1D-myo-inositol (1-18:0, 2-18:1) [Golgi membrane] => inositol phosphomannosylinositol phosphoceramide B' (C26) [Golgi] + diglyceride (1-18:0, 2-18:1) [Golgi membrane]. inositolphosphotransferase (PI (1-18:0, 2-18:1) MIPC-B' (C26)) (EC 2.-.-.-), encoded by IPT1 [YDR072C]. PMID 18296751, 9368028.
- mannosylinositol phosphorylceramide B' (C26) [Golgi] + 1-phosphatidyl-1D-myo-inositol (1-18:1, 2-18:1) [Golgi membrane] => inositol phosphomannosylinositol phosphoceramide B' (C26) [Golgi] + diglyceride (1-18:1, 2-18:1) [Golgi membrane]. inositolphosphotransferase (PI (1-18:1, 2-18:1) MIPC-B' (C26)) (EC 2.-.-.-), encoded by IPT1 [YDR072C]. PMID 18296751, 9368028.
- GDP-alpha-D-mannose + inositol-P-ceramide B (C24) => GDP + H+ + mannosylinositol phosphorylceramide B (C24) in the Golgi. MIPC synthase (EC 2.-.-.-, 2.4.-.-), encoded by (CSG2 [YBR036C] and CSH1 [YBR161W]) or (CSG2 [YBR036C] and SUR1 [YPL057C]). PMID 12954640, 18296751. model.S(604,601) curated (PR #222)
- mannosylinositol phosphorylceramide B (C24) [Golgi] + 1-phosphatidyl-1D-myo-inositol (1-16:0, 2-16:1) [Golgi membrane] => inositol phosphomannosylinositol phosphoceramide B (C24) [Golgi] + diglyceride (1-16:0, 2-16:1) [Golgi membrane]. inositolphosphotransferase (PI (1-16:0, 2-16:1) MIPC-B (C24)) (EC 2.-.-.-), encoded by IPT1 [YDR072C]. PMID 18296751, 9368028.
- mannosylinositol phosphorylceramide B (C24) [Golgi] + 1-phosphatidyl-1D-myo-inositol (1-16:1, 2-16:1) [Golgi membrane] => inositol phosphomannosylinositol phosphoceramide B (C24) [Golgi] + diglyceride (1-16:1, 2-16:1) [Golgi membrane]. inositolphosphotransferase (PI (1-16:1, 2-16:1) MIPC-B (C24)) (EC 2.-.-.-), encoded by IPT1 [YDR072C]. PMID 18296751, 9368028.
- mannosylinositol phosphorylceramide B (C24) [Golgi] + 1-phosphatidyl-1D-myo-inositol (1-18:0, 2-16:1) [Golgi membrane] => inositol phosphomannosylinositol phosphoceramide B (C24) [Golgi] + diglyceride (1-18:0, 2-16:1) [Golgi membrane]. inositolphosphotransferase (PI (1-18:0, 2-16:1) MIPC-B (C24)) (EC 2.-.-.-), encoded by IPT1 [YDR072C]. PMID 18296751, 9368028.
- mannosylinositol phosphorylceramide B (C24) [Golgi] + 1-phosphatidyl-1D-myo-inositol (1-18:1, 2-16:1) [Golgi membrane] => inositol phosphomannosylinositol phosphoceramide B (C24) [Golgi] + diglyceride (1-18:1, 2-16:1) [Golgi membrane]. inositolphosphotransferase (PI (1-18:1, 2-16:1) MIPC-B (C24)) (EC 2.-.-.-), encoded by IPT1 [YDR072C]. PMID 18296751, 9368028.
- mannosylinositol phosphorylceramide B (C24) [Golgi] + 1-phosphatidyl-1D-myo-inositol (1-16:0, 2-18:1) [Golgi membrane] => inositol phosphomannosylinositol phosphoceramide B (C24) [Golgi] + diglyceride (1-16:0, 2-18:1) [Golgi membrane]. inositolphosphotransferase (PI (1-16:0, 2-18:1) MIPC-B (C24)) (EC 2.-.-.-), encoded by IPT1 [YDR072C]. PMID 18296751, 9368028.
- mannosylinositol phosphorylceramide B (C24) [Golgi] + 1-phosphatidyl-1D-myo-inositol (1-16:1, 2-18:1) [Golgi membrane] => inositol phosphomannosylinositol phosphoceramide B (C24) [Golgi] + diglyceride (1-16:1, 2-18:1) [Golgi membrane]. inositolphosphotransferase (PI (1-16:1, 2-18:1) MIPC-B (C24)) (EC 2.-.-.-), encoded by IPT1 [YDR072C]. PMID 18296751, 9368028.
- mannosylinositol phosphorylceramide B (C24) [Golgi] + 1-phosphatidyl-1D-myo-inositol (1-18:0, 2-18:1) [Golgi membrane] => inositol phosphomannosylinositol phosphoceramide B (C24) [Golgi] + diglyceride (1-18:0, 2-18:1) [Golgi membrane]. inositolphosphotransferase (PI (1-18:0, 2-18:1) MIPC-B (C24)) (EC 2.-.-.-), encoded by IPT1 [YDR072C]. PMID 18296751, 9368028.
- mannosylinositol phosphorylceramide B (C24) [Golgi] + 1-phosphatidyl-1D-myo-inositol (1-18:1, 2-18:1) [Golgi membrane] => inositol phosphomannosylinositol phosphoceramide B (C24) [Golgi] + diglyceride (1-18:1, 2-18:1) [Golgi membrane]. inositolphosphotransferase (PI (1-18:1, 2-18:1) MIPC-B (C24)) (EC 2.-.-.-), encoded by IPT1 [YDR072C]. PMID 18296751, 9368028.
- GDP-alpha-D-mannose + inositol-P-ceramide B (C26) => GDP + H+ + mannosylinositol phosphorylceramide B (C26) in the Golgi. MIPC synthase (EC 2.-.-.-, 2.4.-.-), encoded by (CSG2 [YBR036C] and CSH1 [YBR161W]) or (CSG2 [YBR036C] and SUR1 [YPL057C]). PMID 12954640, 18296751. model.S(604,602) curated (PR #222)
- mannosylinositol phosphorylceramide B (C26) [Golgi] + 1-phosphatidyl-1D-myo-inositol (1-16:0, 2-16:1) [Golgi membrane] => inositol phosphomannosylinositol phosphoceramide B (C26) [Golgi] + diglyceride (1-16:0, 2-16:1) [Golgi membrane]. inositolphosphotransferase (PI (1-16:0, 2-16:1) MIPC-B (C26)) (EC 2.-.-.-), encoded by IPT1 [YDR072C]. PMID 18296751, 9368028.
- mannosylinositol phosphorylceramide B (C26) [Golgi] + 1-phosphatidyl-1D-myo-inositol (1-16:1, 2-16:1) [Golgi membrane] => inositol phosphomannosylinositol phosphoceramide B (C26) [Golgi] + diglyceride (1-16:1, 2-16:1) [Golgi membrane]. inositolphosphotransferase (PI (1-16:1, 2-16:1) MIPC-B (C26)) (EC 2.-.-.-), encoded by IPT1 [YDR072C]. PMID 18296751, 9368028.
- mannosylinositol phosphorylceramide B (C26) [Golgi] + 1-phosphatidyl-1D-myo-inositol (1-18:0, 2-16:1) [Golgi membrane] => inositol phosphomannosylinositol phosphoceramide B (C26) [Golgi] + diglyceride (1-18:0, 2-16:1) [Golgi membrane]. inositolphosphotransferase (PI (1-18:0, 2-16:1) MIPC-B (C26)) (EC 2.-.-.-), encoded by IPT1 [YDR072C]. PMID 18296751, 9368028.
- mannosylinositol phosphorylceramide B (C26) [Golgi] + 1-phosphatidyl-1D-myo-inositol (1-18:1, 2-16:1) [Golgi membrane] => inositol phosphomannosylinositol phosphoceramide B (C26) [Golgi] + diglyceride (1-18:1, 2-16:1) [Golgi membrane]. inositolphosphotransferase (PI (1-18:1, 2-16:1) MIPC-B (C26)) (EC 2.-.-.-), encoded by IPT1 [YDR072C]. PMID 18296751, 9368028.
- mannosylinositol phosphorylceramide B (C26) [Golgi] + 1-phosphatidyl-1D-myo-inositol (1-16:0, 2-18:1) [Golgi membrane] => inositol phosphomannosylinositol phosphoceramide B (C26) [Golgi] + diglyceride (1-16:0, 2-18:1) [Golgi membrane]. inositolphosphotransferase (PI (1-16:0, 2-18:1) MIPC-B (C26)) (EC 2.-.-.-), encoded by IPT1 [YDR072C]. PMID 18296751, 9368028.
- mannosylinositol phosphorylceramide B (C26) [Golgi] + 1-phosphatidyl-1D-myo-inositol (1-16:1, 2-18:1) [Golgi membrane] => inositol phosphomannosylinositol phosphoceramide B (C26) [Golgi] + diglyceride (1-16:1, 2-18:1) [Golgi membrane]. inositolphosphotransferase (PI (1-16:1, 2-18:1) MIPC-B (C26)) (EC 2.-.-.-), encoded by IPT1 [YDR072C]. PMID 18296751, 9368028.
- mannosylinositol phosphorylceramide B (C26) [Golgi] + 1-phosphatidyl-1D-myo-inositol (1-18:0, 2-18:1) [Golgi membrane] => inositol phosphomannosylinositol phosphoceramide B (C26) [Golgi] + diglyceride (1-18:0, 2-18:1) [Golgi membrane]. inositolphosphotransferase (PI (1-18:0, 2-18:1) MIPC-B (C26)) (EC 2.-.-.-), encoded by IPT1 [YDR072C]. PMID 18296751, 9368028.
- mannosylinositol phosphorylceramide B (C26) [Golgi] + 1-phosphatidyl-1D-myo-inositol (1-18:1, 2-18:1) [Golgi membrane] => inositol phosphomannosylinositol phosphoceramide B (C26) [Golgi] + diglyceride (1-18:1, 2-18:1) [Golgi membrane]. inositolphosphotransferase (PI (1-18:1, 2-18:1) MIPC-B (C26)) (EC 2.-.-.-), encoded by IPT1 [YDR072C]. PMID 18296751, 9368028.
- GDP-alpha-D-mannose + inositol-P-ceramide C (C24) => GDP + H+ + mannosylinositol phosphorylceramide C (C24) in the Golgi. MIPC synthase (EC 2.-.-.-, 2.4.-.-), encoded by (CSG2 [YBR036C] and CSH1 [YBR161W]) or (CSG2 [YBR036C] and SUR1 [YPL057C]). PMID 12954640, 18296751. model.S(604,603) curated (PR #222)
- mannosylinositol phosphorylceramide C (C24) [Golgi] + 1-phosphatidyl-1D-myo-inositol (1-16:0, 2-16:1) [Golgi membrane] => inositol phosphomannosylinositol phosphoceramide C (C24) [Golgi] + diglyceride (1-16:0, 2-16:1) [Golgi membrane]. inositolphosphotransferase (PI (1-16:0, 2-16:1) MIPC-C (C24)) (EC 2.-.-.-), encoded by IPT1 [YDR072C]. PMID 18296751, 9368028.
- mannosylinositol phosphorylceramide C (C24) [Golgi] + 1-phosphatidyl-1D-myo-inositol (1-16:1, 2-16:1) [Golgi membrane] => inositol phosphomannosylinositol phosphoceramide C (C24) [Golgi] + diglyceride (1-16:1, 2-16:1) [Golgi membrane]. inositolphosphotransferase (PI (1-16:1, 2-16:1) MIPC-C (C24)) (EC 2.-.-.-), encoded by IPT1 [YDR072C]. PMID 18296751, 9368028.
- mannosylinositol phosphorylceramide C (C24) [Golgi] + 1-phosphatidyl-1D-myo-inositol (1-18:0, 2-16:1) [Golgi membrane] => inositol phosphomannosylinositol phosphoceramide C (C24) [Golgi] + diglyceride (1-18:0, 2-16:1) [Golgi membrane]. inositolphosphotransferase (PI (1-18:0, 2-16:1) MIPC-C (C24)) (EC 2.-.-.-), encoded by IPT1 [YDR072C]. PMID 18296751, 9368028.
- mannosylinositol phosphorylceramide C (C24) [Golgi] + 1-phosphatidyl-1D-myo-inositol (1-18:1, 2-16:1) [Golgi membrane] => inositol phosphomannosylinositol phosphoceramide C (C24) [Golgi] + diglyceride (1-18:1, 2-16:1) [Golgi membrane]. inositolphosphotransferase (PI (1-18:1, 2-16:1) MIPC-C (C24)) (EC 2.-.-.-), encoded by IPT1 [YDR072C]. PMID 18296751, 9368028.
- mannosylinositol phosphorylceramide C (C24) [Golgi] + 1-phosphatidyl-1D-myo-inositol (1-16:0, 2-18:1) [Golgi membrane] => inositol phosphomannosylinositol phosphoceramide C (C24) [Golgi] + diglyceride (1-16:0, 2-18:1) [Golgi membrane]. inositolphosphotransferase (PI (1-16:0, 2-18:1) MIPC-C (C24)) (EC 2.-.-.-), encoded by IPT1 [YDR072C]. PMID 18296751, 9368028.
- mannosylinositol phosphorylceramide C (C24) [Golgi] + 1-phosphatidyl-1D-myo-inositol (1-16:1, 2-18:1) [Golgi membrane] => inositol phosphomannosylinositol phosphoceramide C (C24) [Golgi] + diglyceride (1-16:1, 2-18:1) [Golgi membrane]. inositolphosphotransferase (PI (1-16:1, 2-18:1) MIPC-C (C24)) (EC 2.-.-.-), encoded by IPT1 [YDR072C]. PMID 18296751, 9368028.
- mannosylinositol phosphorylceramide C (C24) [Golgi] + 1-phosphatidyl-1D-myo-inositol (1-18:0, 2-18:1) [Golgi membrane] => inositol phosphomannosylinositol phosphoceramide C (C24) [Golgi] + diglyceride (1-18:0, 2-18:1) [Golgi membrane]. inositolphosphotransferase (PI (1-18:0, 2-18:1) MIPC-C (C24)) (EC 2.-.-.-), encoded by IPT1 [YDR072C]. PMID 18296751, 9368028.
- mannosylinositol phosphorylceramide C (C24) [Golgi] + 1-phosphatidyl-1D-myo-inositol (1-18:1, 2-18:1) [Golgi membrane] => inositol phosphomannosylinositol phosphoceramide C (C24) [Golgi] + diglyceride (1-18:1, 2-18:1) [Golgi membrane]. inositolphosphotransferase (PI (1-18:1, 2-18:1) MIPC-C (C24)) (EC 2.-.-.-), encoded by IPT1 [YDR072C]. PMID 18296751, 9368028.
- GDP-alpha-D-mannose + inositol-P-ceramide C (C26) => GDP + H+ + mannosylinositol phosphorylceramide C (C26) in the Golgi. MIPC synthase (EC 2.-.-.-, 2.4.-.-), encoded by (CSG2 [YBR036C] and CSH1 [YBR161W]) or (CSG2 [YBR036C] and SUR1 [YPL057C]). PMID 12954640, 18296751. model.S(604,604) curated (PR #222)
- mannosylinositol phosphorylceramide C (C26) [Golgi] + 1-phosphatidyl-1D-myo-inositol (1-16:0, 2-16:1) [Golgi membrane] => inositol phosphomannosylinositol phosphoceramide C (C26) [Golgi] + diglyceride (1-16:0, 2-16:1) [Golgi membrane]. inositolphosphotransferase (PI (1-16:0, 2-16:1) MIPC-C (C26)) (EC 2.-.-.-), encoded by IPT1 [YDR072C]. PMID 18296751, 9368028.
- mannosylinositol phosphorylceramide C (C26) [Golgi] + 1-phosphatidyl-1D-myo-inositol (1-16:1, 2-16:1) [Golgi membrane] => inositol phosphomannosylinositol phosphoceramide C (C26) [Golgi] + diglyceride (1-16:1, 2-16:1) [Golgi membrane]. inositolphosphotransferase (PI (1-16:1, 2-16:1) MIPC-C (C26)) (EC 2.-.-.-), encoded by IPT1 [YDR072C]. PMID 18296751, 9368028.
- mannosylinositol phosphorylceramide C (C26) [Golgi] + 1-phosphatidyl-1D-myo-inositol (1-18:0, 2-16:1) [Golgi membrane] => inositol phosphomannosylinositol phosphoceramide C (C26) [Golgi] + diglyceride (1-18:0, 2-16:1) [Golgi membrane]. inositolphosphotransferase (PI (1-18:0, 2-16:1) MIPC-C (C26)) (EC 2.-.-.-), encoded by IPT1 [YDR072C]. PMID 18296751, 9368028.
- mannosylinositol phosphorylceramide C (C26) [Golgi] + 1-phosphatidyl-1D-myo-inositol (1-18:1, 2-16:1) [Golgi membrane] => inositol phosphomannosylinositol phosphoceramide C (C26) [Golgi] + diglyceride (1-18:1, 2-16:1) [Golgi membrane]. inositolphosphotransferase (PI (1-18:1, 2-16:1) MIPC-C (C26)) (EC 2.-.-.-), encoded by IPT1 [YDR072C]. PMID 18296751, 9368028.
- mannosylinositol phosphorylceramide C (C26) [Golgi] + 1-phosphatidyl-1D-myo-inositol (1-16:0, 2-18:1) [Golgi membrane] => inositol phosphomannosylinositol phosphoceramide C (C26) [Golgi] + diglyceride (1-16:0, 2-18:1) [Golgi membrane]. inositolphosphotransferase (PI (1-16:0, 2-18:1) MIPC-C (C26)) (EC 2.-.-.-), encoded by IPT1 [YDR072C]. PMID 18296751, 9368028.
- mannosylinositol phosphorylceramide C (C26) [Golgi] + 1-phosphatidyl-1D-myo-inositol (1-16:1, 2-18:1) [Golgi membrane] => inositol phosphomannosylinositol phosphoceramide C (C26) [Golgi] + diglyceride (1-16:1, 2-18:1) [Golgi membrane]. inositolphosphotransferase (PI (1-16:1, 2-18:1) MIPC-C (C26)) (EC 2.-.-.-), encoded by IPT1 [YDR072C]. PMID 18296751, 9368028.
- mannosylinositol phosphorylceramide C (C26) [Golgi] + 1-phosphatidyl-1D-myo-inositol (1-18:0, 2-18:1) [Golgi membrane] => inositol phosphomannosylinositol phosphoceramide C (C26) [Golgi] + diglyceride (1-18:0, 2-18:1) [Golgi membrane]. inositolphosphotransferase (PI (1-18:0, 2-18:1) MIPC-C (C26)) (EC 2.-.-.-), encoded by IPT1 [YDR072C]. PMID 18296751, 9368028.
- mannosylinositol phosphorylceramide C (C26) [Golgi] + 1-phosphatidyl-1D-myo-inositol (1-18:1, 2-18:1) [Golgi membrane] => inositol phosphomannosylinositol phosphoceramide C (C26) [Golgi] + diglyceride (1-18:1, 2-18:1) [Golgi membrane]. inositolphosphotransferase (PI (1-18:1, 2-18:1) MIPC-C (C26)) (EC 2.-.-.-), encoded by IPT1 [YDR072C]. PMID 18296751, 9368028.
- GDP-alpha-D-mannose + inositol-P-ceramide D (C24) => GDP + H+ + mannosylinositol phosphorylceramide D (C24) in the Golgi. MIPC synthase (EC 2.-.-.-, 2.4.-.-), encoded by (CSG2 [YBR036C] and CSH1 [YBR161W]) or (CSG2 [YBR036C] and SUR1 [YPL057C]). PMID 12954640, 18296751. model.S(604,605) curated (PR #222)
- mannosylinositol phosphorylceramide D (C24) [Golgi] + 1-phosphatidyl-1D-myo-inositol (1-16:0, 2-16:1) [Golgi membrane] => inositol phosphomannosylinositol phosphoceramide D (C24) [Golgi] + diglyceride (1-16:0, 2-16:1) [Golgi membrane]. inositolphosphotransferase (PI (1-16:0, 2-16:1) MIPC-D (C24)) (EC 2.-.-.-), encoded by IPT1 [YDR072C]. PMID 18296751, 9368028.
- mannosylinositol phosphorylceramide D (C24) [Golgi] + 1-phosphatidyl-1D-myo-inositol (1-16:1, 2-16:1) [Golgi membrane] => inositol phosphomannosylinositol phosphoceramide D (C24) [Golgi] + diglyceride (1-16:1, 2-16:1) [Golgi membrane]. inositolphosphotransferase (PI (1-16:1, 2-16:1) MIPC-D (C24)) (EC 2.-.-.-), encoded by IPT1 [YDR072C]. PMID 18296751, 9368028.
- mannosylinositol phosphorylceramide D (C24) [Golgi] + 1-phosphatidyl-1D-myo-inositol (1-18:0, 2-16:1) [Golgi membrane] => inositol phosphomannosylinositol phosphoceramide D (C24) [Golgi] + diglyceride (1-18:0, 2-16:1) [Golgi membrane]. inositolphosphotransferase (PI (1-18:0, 2-16:1) MIPC-D (C24)) (EC 2.-.-.-), encoded by IPT1 [YDR072C]. PMID 18296751, 9368028.
- mannosylinositol phosphorylceramide D (C24) [Golgi] + 1-phosphatidyl-1D-myo-inositol (1-18:1, 2-16:1) [Golgi membrane] => inositol phosphomannosylinositol phosphoceramide D (C24) [Golgi] + diglyceride (1-18:1, 2-16:1) [Golgi membrane]. inositolphosphotransferase (PI (1-18:1, 2-16:1) MIPC-D (C24)) (EC 2.-.-.-), encoded by IPT1 [YDR072C]. PMID 18296751, 9368028.
- mannosylinositol phosphorylceramide D (C24) [Golgi] + 1-phosphatidyl-1D-myo-inositol (1-16:0, 2-18:1) [Golgi membrane] => inositol phosphomannosylinositol phosphoceramide D (C24) [Golgi] + diglyceride (1-16:0, 2-18:1) [Golgi membrane]. inositolphosphotransferase (PI (1-16:0, 2-18:1) MIPC-D (C24)) (EC 2.-.-.-), encoded by IPT1 [YDR072C]. PMID 18296751, 9368028.
- mannosylinositol phosphorylceramide D (C24) [Golgi] + 1-phosphatidyl-1D-myo-inositol (1-16:1, 2-18:1) [Golgi membrane] => inositol phosphomannosylinositol phosphoceramide D (C24) [Golgi] + diglyceride (1-16:1, 2-18:1) [Golgi membrane]. inositolphosphotransferase (PI (1-16:1, 2-18:1) MIPC-D (C24)) (EC 2.-.-.-), encoded by IPT1 [YDR072C]. PMID 18296751, 9368028.
- mannosylinositol phosphorylceramide D (C24) [Golgi] + 1-phosphatidyl-1D-myo-inositol (1-18:0, 2-18:1) [Golgi membrane] => inositol phosphomannosylinositol phosphoceramide D (C24) [Golgi] + diglyceride (1-18:0, 2-18:1) [Golgi membrane]. inositolphosphotransferase (PI (1-18:0, 2-18:1) MIPC-D (C24)) (EC 2.-.-.-), encoded by IPT1 [YDR072C]. PMID 18296751, 9368028.
- mannosylinositol phosphorylceramide D (C24) [Golgi] + 1-phosphatidyl-1D-myo-inositol (1-18:1, 2-18:1) [Golgi membrane] => inositol phosphomannosylinositol phosphoceramide D (C24) [Golgi] + diglyceride (1-18:1, 2-18:1) [Golgi membrane]. inositolphosphotransferase (PI (1-18:1, 2-18:1) MIPC-D (C24)) (EC 2.-.-.-), encoded by IPT1 [YDR072C]. PMID 18296751, 9368028.
- GDP-alpha-D-mannose + inositol-P-ceramide D (C26) => GDP + H+ + mannosylinositol phosphorylceramide D (C26) in the Golgi. MIPC synthase (EC 2.-.-.-, 2.4.-.-), encoded by (CSG2 [YBR036C] and CSH1 [YBR161W]) or (CSG2 [YBR036C] and SUR1 [YPL057C]). PMID 12954640, 18296751. model.S(604,606) curated (PR #222)
- mannosylinositol phosphorylceramide D (C26) [Golgi] + 1-phosphatidyl-1D-myo-inositol (1-16:0, 2-16:1) [Golgi membrane] => inositol phosphomannosylinositol phosphoceramide D (C26) [Golgi] + diglyceride (1-16:0, 2-16:1) [Golgi membrane]. inositolphosphotransferase (PI (1-16:0, 2-16:1) MIPC-D (C26)) (EC 2.-.-.-), encoded by IPT1 [YDR072C]. PMID 18296751, 9368028.
- mannosylinositol phosphorylceramide D (C26) [Golgi] + 1-phosphatidyl-1D-myo-inositol (1-16:1, 2-16:1) [Golgi membrane] => inositol phosphomannosylinositol phosphoceramide D (C26) [Golgi] + diglyceride (1-16:1, 2-16:1) [Golgi membrane]. inositolphosphotransferase (PI (1-16:1, 2-16:1) MIPC-D (C26)) (EC 2.-.-.-), encoded by IPT1 [YDR072C]. PMID 18296751, 9368028.
- mannosylinositol phosphorylceramide D (C26) [Golgi] + 1-phosphatidyl-1D-myo-inositol (1-18:0, 2-16:1) [Golgi membrane] => inositol phosphomannosylinositol phosphoceramide D (C26) [Golgi] + diglyceride (1-18:0, 2-16:1) [Golgi membrane]. inositolphosphotransferase (PI (1-18:0, 2-16:1) MIPC-D (C26)) (EC 2.-.-.-), encoded by IPT1 [YDR072C]. PMID 18296751, 9368028.
- mannosylinositol phosphorylceramide D (C26) [Golgi] + 1-phosphatidyl-1D-myo-inositol (1-18:1, 2-16:1) [Golgi membrane] => inositol phosphomannosylinositol phosphoceramide D (C26) [Golgi] + diglyceride (1-18:1, 2-16:1) [Golgi membrane]. inositolphosphotransferase (PI (1-18:1, 2-16:1) MIPC-D (C26)) (EC 2.-.-.-), encoded by IPT1 [YDR072C]. PMID 18296751, 9368028.
- mannosylinositol phosphorylceramide D (C26) [Golgi] + 1-phosphatidyl-1D-myo-inositol (1-16:0, 2-18:1) [Golgi membrane] => inositol phosphomannosylinositol phosphoceramide D (C26) [Golgi] + diglyceride (1-16:0, 2-18:1) [Golgi membrane]. inositolphosphotransferase (PI (1-16:0, 2-18:1) MIPC-D (C26)) (EC 2.-.-.-), encoded by IPT1 [YDR072C]. PMID 18296751, 9368028.
- mannosylinositol phosphorylceramide D (C26) [Golgi] + 1-phosphatidyl-1D-myo-inositol (1-16:1, 2-18:1) [Golgi membrane] => inositol phosphomannosylinositol phosphoceramide D (C26) [Golgi] + diglyceride (1-16:1, 2-18:1) [Golgi membrane]. inositolphosphotransferase (PI (1-16:1, 2-18:1) MIPC-D (C26)) (EC 2.-.-.-), encoded by IPT1 [YDR072C]. PMID 18296751, 9368028.
- mannosylinositol phosphorylceramide D (C26) [Golgi] + 1-phosphatidyl-1D-myo-inositol (1-18:0, 2-18:1) [Golgi membrane] => inositol phosphomannosylinositol phosphoceramide D (C26) [Golgi] + diglyceride (1-18:0, 2-18:1) [Golgi membrane]. inositolphosphotransferase (PI (1-18:0, 2-18:1) MIPC-D (C26)) (EC 2.-.-.-), encoded by IPT1 [YDR072C]. PMID 18296751, 9368028.
- mannosylinositol phosphorylceramide D (C26) [Golgi] + 1-phosphatidyl-1D-myo-inositol (1-18:1, 2-18:1) [Golgi membrane] => inositol phosphomannosylinositol phosphoceramide D (C26) [Golgi] + diglyceride (1-18:1, 2-18:1) [Golgi membrane]. inositolphosphotransferase (PI (1-18:1, 2-18:1) MIPC-D (C26)) (EC 2.-.-.-), encoded by IPT1 [YDR072C]. PMID 18296751, 9368028.

Genes: CSG2, CSH1, SUR1, IPT1

Subsystem: Sphingoglycolipid metabolism